One subsystem of AGORA 1.03 Yersinia bercovieri ATCC 43970, a genome-scale metabolic model of Yersinia bercovieri ATCC 43970: 24 reactions and 19 genes.

- 2-Octaprenyl-3-methyl-6-methoxy-1,4-benzoquinone + NADPH + O2 -> H2O + NADP+ + 2-Octaprenyl-3-methyl-5-hydroxy-6-methoxy-1,4-benzoquinone in the cytosol. oxidoreductase, encoded by g.1013.peg.1443.
- S-Adenosyl-L-methionine + 2-Octaprenyl-3-methyl-5-hydroxy-6-methoxy-1,4-benzoquinone <-> S-Adenosyl-L-homocysteine + Ubiquinone-8 in the cytosol. 3-demethylubiquinone-9 3-o-methyltransferase, encoded by g.1013.peg.2931.
- 2-Demethylmenaquinol 8 + S-Adenosyl-L-methionine -> S-Adenosyl-L-homocysteine + H+ + Menaquinol 8 in the cytosol. S-adenosylmethione:2-demthylmenaquinole methyltransferase (menaquinone 8) (EC 2.1.1.163), encoded by 349968.3.peg.3363.
- chorismate -> 4-hydroxybenzoate + pyruvate in the cytosol. Chorismate pyruvate lyase (EC 4.1.3.40), encoded by 349968.3.peg.2412.
- 4-hydroxybenzoate + all-trans-Octaprenyl diphosphate -> 3-Octaprenyl-4-hydroxybenzoate + Diphosphate in the cytosol. Hydroxybenzoate octaprenyltransferase (EC 2.5.1.39), encoded by 349968.3.peg.2411.
- 3-Octaprenyl-4-hydroxybenzoate + H+ -> 2-Octaprenylphenol + CO2 in the cytosol. Octaprenyl-hydroxybenzoate decarboxylase (EC 4.1.1.98), encoded by g.1013.peg.2404 or g.1013.peg.1649.
- 2-Octaprenylphenol + H+ + NADPH + O2 -> 2-Octaprenyl-6-hydroxyphenol + H2O + NADP+ in the cytosol. R04987, encoded by g.1013.peg.2140.
- 2-Octaprenyl-6-hydroxyphenol + S-Adenosyl-L-methionine -> 2-Octaprenyl-6-methoxyphenol + S-Adenosyl-L-homocysteine + H+ in the cytosol. 2-octaprenyl-6-hydroxyphenol methylase (EC 2.1.1.222), encoded by g.1013.peg.2931.
- 2-Octaprenyl-6-methoxyphenol + O2 -> 2-Octaprenyl-6-methoxy-1,4-benzoquinone + H2O in the cytosol. 2-octaprenyl-6-methoxyphenol hydroxylase, encoded by g.1013.peg.2962.
- 2-Octaprenyl-6-methoxyphenol + 2 ATP + 3 H2O + NAD+ -> 2-Octaprenyl-6-methoxy-1,4-benzoquinol + 2 ADP + 3 H+ + NADH + 2 phosphate in the cytosol. 2-octaprenyl-6-methoxyphenol hydroxylase (anaerobic), no gene assigned.
- 2-Octaprenyl-6-methoxy-1,4-benzoquinol + S-Adenosyl-L-methionine -> 2-Octaprenyl-3-methyl-6-methoxy- 1,4-benzoquinol + S-Adenosyl-L-homocysteine + H+ in the cytosol. 2-Octaprenyl-6-methoxy-benzoquinol methylase (EC 2.1.1.201), encoded by 349968.3.peg.3363.
- 2-Octaprenyl-3-methyl-6-methoxy- 1,4-benzoquinol + 2 ATP + 3 H2O + NAD+ -> 2-Octaprenyl-3-methyl-5-hydroxy-6-methoxy-1,4-benzoquinol + 2 ADP + 3 H+ + NADH + 2 phosphate in the cytosol. 2-Octaprenyl-3-methyl-6-methoxy-1,4-benzoquinol hydroxylase (anaerobic), no gene assigned.
- 2-Octaprenyl-3-methyl-5-hydroxy-6-methoxy-1,4-benzoquinol + S-Adenosyl-L-methionine -> S-Adenosyl-L-homocysteine + H+ + Ubiquinol-8 in the cytosol. 3-Dimethylubiquinonol 3-methyltransferase (EC 2.1.1.64), no gene assigned.
- 2-Octaprenylphenol + 0.5 O2 -> 2-Octaprenyl-6-hydroxyphenol in the cytosol. 2-Octaprenylphenol hydroxylase, encoded by 349968.3.peg.3365.
- 2-Octaprenylphenol + 2 ATP + 3 H2O + NAD+ -> 2-Octaprenyl-6-hydroxyphenol + 2 ADP + 3 H+ + NADH + 2 phosphate in the cytosol. 2-Octaprenylphenol hydroxylase (anaerobic), no gene assigned.
- chorismate <-> Isochorismate in the cytosol. isochorismate synthase (EC 5.4.4.2), encoded by 349968.3.peg.2318.
- 2-Oxoglutarate + H+ + Isochorismate -> 2-Succinyl-5-enolpyruvyl-6-hydroxy-3-cyclohexene-1-carboxylate + CO2 in the cytosol. 2-succinyl-5-enolpyruvyl-6-hydroxy-3-cyclohexene-1-carboxylic-acid synthase, encoded by 349968.3.peg.2319.
- 2-Succinyl-5-enolpyruvyl-6-hydroxy-3-cyclohexene-1-carboxylate -> 2-Succinyl-6-hydroxy-2,4-cyclohexadiene-1-carboxylate + pyruvate in the cytosol. 2-succinyl-6-hydroxy-2,4-cyclohexadiene-1-carboxylate synthase (EC 4.2.99.20), encoded by 349968.3.peg.2320.
- 2-Succinyl-6-hydroxy-2,4-cyclohexadiene-1-carboxylate -> H2O + o-Succinylbenzoate in the cytosol. O-succinylbenzoate-CoA synthase (EC 4.2.1.113), encoded by 349968.3.peg.2322.
- ATP + CoA + o-Succinylbenzoate -> AMP + Diphosphate + O-Succinylbenzoyl-CoA in the cytosol. o-succinylbenzoate-CoA ligase (EC 6.2.1.26), encoded by 349968.3.peg.2323.
- H+ + O-Succinylbenzoyl-CoA -> 1,4-Dihydroxy-2-naphthoyl-CoA + H2O in the cytosol. 1,4-dihydroxy-2-naphthoyl-CoA synthase, encoded by 349968.3.peg.2321.
- 1,4-Dihydroxy-2-naphthoyl-CoA + H2O -> CoA + 1,4-Dihydroxy-2-naphthoate + H+ in the cytosol. 1,4-dihydroxy-2-naphthoyl-CoA hydrolase, encoded by 349968.3.peg.612.
- 1,4-Dihydroxy-2-naphthoate + all-trans-Octaprenyl diphosphate -> 2-Demethylmenaquinone 8 + CO2 + H+ + Diphosphate in the cytosol. 1,4-dihydroxy-2-naphthoate octaprenyltransferase, encoded by 349968.3.peg.2512.
- O-Succinylbenzoyl-CoA -> CoA + 1,4-Dihydroxy-2-naphthoate in the cytosol. naphthoate synthase (EC 4.1.3.36), encoded by g.1013.peg.1670.

Genes: g.1013.peg.1443, g.1013.peg.2962, 349968.3.peg.3363, 349968.3.peg.2412, 349968.3.peg.2512, 349968.3.peg.2321, g.1013.peg.2931, 349968.3.peg.2411, 349968.3.peg.2318, 349968.3.peg.612, g.1013.peg.2140, g.1013.peg.1670, g.1013.peg.2404, g.1013.peg.1649, 349968.3.peg.3365, 349968.3.peg.2319, 349968.3.peg.2320, 349968.3.peg.2323, 349968.3.peg.2322

Subsystem: Ubiquinone and other terpenoid-quinone biosynthesis